TrL1_transposed_filled_constrained (YahyaFarooqi/AntiGEM), a genome-scale metabolic model of Bacillus subtilis subsp. subtilis str. 168: subsystems with one or two reactions
The model file names no subsystems; reactions are grouped by the subsystem or pathway that their identifiers have in BiGG, VMH, KEGG or MetaCyc, so a group may be only a fragment of its pathway.

Ubiquinone and other terpenoid-quinone biosynthesis
1. 2 succinyl 6 hydroxy 2 4 cyclohexadiene 1 carboxylate synthase (2S6HCCi), EC 4.1.1.71, 4.2.99.20, 2.5.1.64, 2.2.1.9, 4.1.3.-
   2-Oxoglutarate + H+ + Isochorismate -> 2-Succinyl-6-hydroxy-2,4-cyclohexadiene-1-carboxylate + CO2 + Pyruvate  (cytosol)
   Genes: menD

Methane metabolism
1. Formate dehydrogenase (FDH), EC 1.2.1.2
   Formate + Nicotinamide adenine dinucleotide -> CO2 + Nicotinamide adenine dinucleotide - reduced  (cytosol)
   Genes: (fdhD and yjgC) or (fdhD and yrhE) or (fdhD and yoaE)

Fructose and mannose metabolism
1. D Fructose 1 phosphate D glyceraldehyde 3 phosphate lyase (FBA2), EC 4.1.2.13
   D-Fructose 1-phosphate -> Dihydroxyacetone phosphate + D-Glyceraldehyde  (cytosol)
   Genes: fbaA or iolJ Closed in the default model.

Pyruvate metabolism
1. Phosphotransacetylase (PTAr), EC 2.3.1.8
   Acetyl-CoA + Phosphate -> Acetyl phosphate + Coenzyme A  (cytosol)
   Genes: pta
2. Acetate kinase (ACKr), EC 2.7.2.15, 2.7.2.1
   Acetyl phosphate + ADP -> Acetate + ATP  (cytosol)
   Genes: ackA

Carbohydrate Metabolism
1. Acetolactate decarboxylase (ACLDC), EC 4.1.1.5
   (S)-2-Acetolactate + H+ -> R Acetoin + CO2  (cytosol)
   Genes: alsD

Sulfur metabolism
1. Adenosine 5'-phosphosulfate reductase; (APSR), EC 1.8.4.10
   Adenosine 5'-phosphosulfate + Reduced thioredoxin -> AMP + 2 H+ + Sulfite + Oxidized thioredoxin  (cytosol)
   Genes: cysH

Alternate Carbon, Butanediol Metabolism
1. Acetoin dehydrogenase (ACTD2)
   R Acetoin + Coenzyme A + Nicotinamide adenine dinucleotide -> Acetaldehyde + Acetyl-CoA + H+ + Nicotinamide adenine dinucleotide - reduced  (cytosol)
   Genes: (acuA and acuB and acuC) or (acoA and acoB and acoC and acoL)

Nitrogen metabolism
1. Allantoinase (ALLTN), EC 3.5.2.5
   Allantoin + H2O -> Allantoate + H+  (cytosol)
   Genes: pucH Closed in the default model.
2. Ureidoglycolate hydrolase (UGLYCH), EC 3.5.3.19, 3.5.1.116
   H2O + 2 H+ + (-)-Ureidoglycolate -> CO2 + Glyoxylate + 2 Ammonium  (cytosol) Closed in the default model.

Coenzymes and prosthetic groups
1. 1 4 dihydroxy 2 naphthoate octaprenyltransferase (DHNAOT7)
   1,4-Dihydroxy-2-naphthoate + All-trans-Heptaprenyl diphosphate + Nicotinamide adenine dinucleotide -> 2 Demethylmenaquinone 7 + CO2 + Nicotinamide adenine dinucleotide - reduced + Diphosphate  (cytosol)
   Genes: menA
2. S adenosylmethione2 demthylmenaquinone methyltransferase  menaquinone 7 (AMMQT7)
   2 Demethylmenaquinone 7 + S-Adenosyl-L-methionine + Nicotinamide adenine dinucleotide phosphate - reduced -> S-Adenosyl-L-homocysteine + Menaquinol 7 + Nicotinamide adenine dinucleotide phosphate  (cytosol)
   Genes: menG

Purine metabolism (De novo)
1. Phosphoribosylaminoimidazole carboxylase  ATP dependent (AIRC1)
   5-amino-1-(5-phospho-D-ribosyl)imidazole + ATP + CO2 + H2O -> 5-amino-1-(5-phospho-D-ribosyl)imidazole-4-carboxylate + ADP + 2 H+ + Phosphate  (cytosol)
   Genes: purE and purK

Biomass and maintenance functions
1. ATP maintenance requirement (ATPM), EC 3.6.1.5, 3.6.3.34, 3.6.3.20, 3.6.3.53, 3.6.3.8, 3.6.3.32, 3.6.4.12, 3.6.3.48, 3.6.3.40, 3.6.3.9, 3.6.3.23, 3.6.3.22, 3.6.3.54, 3.6.3.1, 3.6.1.8, 3.6.3.29, 3.6.3.17, 3.6.3.50, 3.6.3.39, 3.6.3.19, 3.6.3.4, 3.6.3.35, 3.6.3.16, 3.6.4.4, 3.6.3.37, 3.6.4.8, 3.6.3.31, 3.6.3.6, 3.6.4.5, 3.6.3.52, 3.6.3.2, 3.6.3.14, 3.6.3.51, 3.6.3.25, 3.6.3.38, 3.6.3.33, 3.6.3.43, 3.6.4.10, 3.6.4.13, 3.6.3.3, 3.6.3.10, 3.6.3.24, 3.6.3.44, 3.6.3.15, 3.6.3.5, 3.6.1.3, 3.6.1.15, 3.6.4.2, 3.6.4.3, 3.6.3.42, 3.6.3.11, 3.6.3.28, 3.6.3.30, 3.6.4.1, 3.6.4.11, 3.6.3.47, 3.6.4.6, 3.6.3.36, 3.6.3.21, 3.6.3.12, 3.6.3.18, 3.6.3.26, 3.6.3.27, 3.6.3.7, 3.6.4.9, 3.6.4.7, 3.6.3.46, 3.6.3.41, 3.6.3.49
   ATP + H2O -> ADP + H+ + Phosphate  (cytosol)
2. B subtilis biomass  demand (BIOMASS_BS_10)
   0.000367 10-Formyltetrahydrofolate + 0.266902 L-Alanine + 0.00467 AMP + 0.193021 L-Arginine + 0.147987 L-Asparagine + 0.148014 L-Aspartate + 105.053 ATP + 0.003205 Calcium + 5e-06 Cardiolipin B subtilis + 0.000251 CDP + 0.001042 CMP + 0.038902 CTP + 0.05699 L-Cysteine + 0.00011 Diglucosyl 1 2 diacylglycerol + 0.022982 DATP + 0.01738 DCTP + 0.017398 DGTP + 0.022899 DTTP + 0.00345 Iron (Fe3+) + 0.00018 GDP + 0.260335 L-Glutamine + 0.260378 L-Glutamate + 0.408288 Glycine + 0.000503 GMP + 0.003624 Glycerol teichoic acid n45 unlinked unsubstituted + 0.002347 Glycerol teichoic acid n45 unlinked D ala substituted + 0.001819 Glycerol teichoic acid n45 unlinked glucose substituted + 0.062667 GTP + 105 H2O + 0.081739 L-Histidine + 0.269905 L-Isoleucine + 0.706312 Potassium + 0.346445 L-Leucine + 7e-06 Lipoteichoic acid n24 linked glucose substituted + 6e-06 Lipoteichoic acid n24 linked N acetyl D glucosamine + 1.8e-05 Lipoteichoic acid n24 linked D alanine substituted + 1.5e-05 Lipoteichoic acid n24 linked unsubstituted + 0.323093 L-Lysine + 2.2e-05 Lysylphophatidylglycerol + 8.6e-05 Monoglucosyl 1 2 diacylglycerol + 0.113326 L-Methionine + 0.101714 Magnesium + 0.000266 Menaquinol 7 + 0.016164 Nicotinamide adenine dinucleotide + 0.000934 Nicotinamide adenine dinucleotide phosphate + 0.000216 Nicotinamide adenine dinucleotide phosphate - reduced + 0.101817 Peptidoglycan subunit of Bacillus subtilis + 0.000176 Phosphatidylglycerol B subtils + 0.175939 L-Phenylalanine + 0.000918 Diphosphate + 0.160642 L-Proline + 0.00056 Phosphatidylethanolamine B subtilis + 0.216213 L-Serine + 6.6e-05 Triglucosyl 1 2 diacylglycerol + 0.003112 Minor teichoic acid acetylgalactosamine glucose phosphate n30 + 0.186317 L-Threonine + 0.054336 L-Tryptophan + 0.110824 L-Tyrosine + 0.041501 UTP + 0.306734 L-Valine -> 104.997 ADP + 105 H+ + 104.986 Phosphate  (cytosol)

Glycerolipid metabolism
1. Alcohol dehydrogenase  glycerol  NADP (ALCD19y), EC 1.1.1.372, 1.1.1.72, 1.1.1.21, 1.1.1.2
   D-Glyceraldehyde + H+ + Nicotinamide adenine dinucleotide phosphate - reduced -> Glycerol + Nicotinamide adenine dinucleotide phosphate  (cytosol)
   Genes: akrN or iolS Closed in the default model.

Oxidative Phosphorylation
1. ATP synthase (four protons for one ATP) (ATPS4r), EC 3.6.3.14
   ADP [cytosol] + 4 H+ [extracellular space] + Phosphate [cytosol] -> ATP [cytosol] + H2O [cytosol] + 3 H+ [cytosol]
   Genes: atpI and atpB and atpE and atpF and atpH and atpA and atpG and atpD and atpC
2. Thioredoxin reductase (NADPH) (TRDR), EC 1.8.1.9, 1.6.4.5
   H+ + Nicotinamide adenine dinucleotide phosphate - reduced + Oxidized thioredoxin -> Nicotinamide adenine dinucleotide phosphate + Reduced thioredoxin  (cytosol)
   Genes: trxB or trxBB or ffoR

Nucleotide Metabolism
1. CTP synthase  NH3 (CTPS1), EC 6.3.4.2
   ATP + Ammonium + UTP -> ADP + CTP + 2 H+ + Phosphate  (cytosol)
   Genes: pyrG
2. 5-Methylcytosine aminohydrolase (MCSNAH), EC 3.5.4.1
   Ammonium + Thymine -> 5-Methylcytosine + H2O + H+  (cytosol)
   Genes: tadA

ROS Detoxification
1. Catalase (CAT), EC 1.11.1.21, 1.11.1.6
   2 Hydrogen peroxide -> 2 H2O + O2  (cytosol)
   Genes: katA or katE or katX

Cholesterol metabolism
1. Farnesyltranstransferase (FRTT), EC 2.5.1.29
   Farnesyl diphosphate + Isopentenyl diphosphate -> Geranylgeranyl diphosphate + Diphosphate  (cytosol)

Terpenoid backbone biosynthesis
1. Geranylgeranyltranstransferase (GGTT), EC 2.5.1.81
   Geranylgeranyl diphosphate + Isopentenyl diphosphate -> All trans Pentaprenyl diphosphate + Diphosphate  (cytosol)
2. Trans pentaprenyltranstransferase (PPTT), EC 2.5.1.-
   Isopentenyl diphosphate + All trans Pentaprenyl diphosphate -> All trans Hexaprenyl diphosphate + Diphosphate  (cytosol)

Folate biosynthesis
1. Dihydroneopterin aldolase (DHNPA_1)
   Dihydroneopterin -> 2 Amino 4 hydroxy 6 hydroxymethyl 7 8 dihydropteridine + Glycolaldehyde  (cytosol)
   Genes: folB

Butanoate metabolism
1. HCO3 equilibration reaction (HCO3E), EC 4.2.1.1
   CO2 + H2O -> H+ + Bicarbonate  (cytosol)

Teichoic acid biosynthesis
1. Glycerol-3-phosphate cytidylyltransferase (G3PCT), EC 2.7.7.39
   CTP + Glycerol 3-phosphate + H+ -> CDPglycerol + Diphosphate  (cytosol)
   Genes: tagD
2. Trans-hexaprenyltranstransferase (HEXTT), EC 2.5.1.-
   All trans Hexaprenyl diphosphate + Isopentenyl diphosphate -> All-trans-Heptaprenyl diphosphate + Diphosphate  (cytosol)
   Genes: hepS and hepT

Glycerophospholipid metabolism
1. Glycerol 3 phosphate dehydrogenase  NAD (G3PD1ir), EC 1.1.1.8, 1.1.1.94
   Dihydroxyacetone phosphate + H+ + Nicotinamide adenine dinucleotide - reduced -> Glycerol 3-phosphate + Nicotinamide adenine dinucleotide  (cytosol)
   Genes: gpsA

Glutamate metabolism
1. Glutamine synthetase (GLNS), EC 6.3.1.2
   ATP + L-Glutamate + Ammonium -> ADP + L-Glutamine + H+ + Phosphate  (cytosol)
   Genes: glnA

Pyrimidine metabolism
1. Pyrimidine-nucleoside phosphorylase (cytosine) (PYNP1), EC 2.4.2.2
   Cytosine + Alpha-D-Ribose 1-phosphate -> Cytidine + Phosphate  (cytosol)
   Genes: pdp

Nucleotides
1. Sulfate adenylyltransferase (SADT), EC 2.7.7.4
   ATP + H+ + Sulfate -> Adenosine 5'-phosphosulfate + Diphosphate  (cytosol)
   Genes: sat

Carbohydrates and related molecules
1. Succinate dehydrogenase (SUCD5_BS)
   Flavin adenine dinucleotide reduced [cytosol] + 2 H+ [extracellular space] + Menaquinone 7 [cytosol] -> Flavin adenine dinucleotide oxidized [cytosol] + 2 H+ [cytosol] + Menaquinol 7 [cytosol]
   Genes: sdhC and sdhA and sdhB

Photorespiration/Glyoxylate Degredation
1. Oxalate decarboxylase (OXADC), EC 4.1.1.2
   CO2 + Formate -> H+ + Oxalate  (cytosol)
   Genes: oxdC or oxdD

Phosphate and sulfur
1. Sulfite reductase  NADPH2 (SULR_1), EC 1.8.1.2
   4 H+ + 3 Nicotinamide adenine dinucleotide phosphate - reduced + Sulfite -> 3 H2O + Hydrogen sulfide + 3 Nicotinamide adenine dinucleotide phosphate  (cytosol)
   Genes: cysI or cysJ

Aminosugars metabolism
1. UDP N acetylglucosamine 4 epimerase (UAG4E), EC 5.1.3.7, 5.1.3.2
   UDP-N-acetyl-D-glucosamine -> UDP N acetyl D galactosamine  (cytosol)
   Genes: ytcB or galE

UREA CYCLE
1. Urease (UREA), EC 3.5.1.5
   H2O + 2 H+ + Urea -> CO2 + 2 Ammonium  (cytosol)
   Genes: ureA and ureB and ureC Closed in the default model.

Glyoxylate and dicarboxylate metabolism
1. Glyoxylate oxidase (GLXO1)
   2 H+ + Nicotinamide adenine dinucleotide - reduced + Oxalate -> Glyoxylate + H2O + Nicotinamide adenine dinucleotide  (cytosol)
   Genes: dhaS or aldY or aldX